Pathway: Base excision repair - Rhodococcus sp. B7740
KEGG pathway rhb03410
Organism: Rhodococcus sp. B7740 (Prokaryotes > Bacteria > Actinomycetota > Rhodococcus)
The steps and any description are KEGG's general ones. This genome's genes are matched to them by orthology.
Class: Genetic Information Processing > Replication and repair

Base excision repair (BER) is the predominant DNA damage repair pathway for the processing of small base lesions, derived from oxidation and alkylation damages. BER is normally defined as DNA repair initiated by lesion-specific DNA glycosylases and completed by either of the two sub-pathways: short-patch BER where only one nucleotide is replaced and long-patch BER where 2-13 nucleotides are replaced. Each sub-pathway of BER relies on the formation of protein complexes that assemble at the site of the DNA lesion and facilitate repair in a coordinated fashion. This process of complex formation appears to provide an increase in specificity and efficiency to the BER pathway, thereby facilitating the maintenance of genome integrity by preventing the accumulation of highly toxic repair intermediates.

Genes
NY08_4266: Endonuclease III [K10773; EC 3.2.2.-, 4.2.99.18]
NY08_1479: Uracil-DNA glycosylase, family 1 [K03648; EC 3.2.2.27]
NY08_4427: A/G-specific adenine glycosylase [K03575; EC 3.2.2.31]
NY08_840: DNA-3-methyladenine glycosylase II [K03652; EC 3.2.2.21]
NY08_882: Formamidopyrimidine-DNA glycosylase [K10563; EC 3.2.2.23, 4.2.99.18]
NY08_2450: Formamidopyrimidine-DNA glycosylase [K10563; EC 3.2.2.23, 4.2.99.18]
NY08_1467: Formamidopyrimidine-DNA glycosylase [K10563; EC 3.2.2.23, 4.2.99.18]
NY08_377: Formamidopyrimidine-DNA glycosylase [K05522; EC 3.2.2.-, 4.2.99.18]
NY08_1742: Formamidopyrimidine-DNA glycosylase [K05522; EC 3.2.2.-, 4.2.99.18]
NY08_2777: Formamidopyrimidine-DNA glycosylase [K05522; EC 3.2.2.-, 4.2.99.18]
NY08_4972: Methylated-DNA-protein-cysteine methyltransferase [K13529; EC 3.2.2.21]
NY08_5049: DNA-3-methyladenine glycosylase [K01246; EC 3.2.2.20]
NY08_5014: Uracil-DNA glycosylase, family 5 [K21929; EC 3.2.2.27]
NY08_1789: Exodeoxyribonuclease III [K01142; EC 3.1.11.2]
NY08_4569: Exodeoxyribonuclease III [K01142; EC 3.1.11.2]
NY08_3421: Endonuclease IV [K01151; EC 3.1.21.2]
NY08_799: DNA polymerase I [K02335; EC 2.7.7.7]
NY08_1525: DNA ligase [K01972; EC 6.5.1.2]
